Serinicoccus-marinus (paromita98/RECONSTRUCTION-OF-GENOME-SCALE-METABOLIC-MODEL): brassinolide biosynthesis II
Organism: Serinicoccus marinus
8 reactions.

1. 5alpha-pregnane-3,20-dione:NADP+ 5-oxidoreductase, EC 1.3.1.22, 1.3.1.4, 1.3.1.30
   H+ + NADPH + Progesterone -> NADP + 5alpha-Pregnane-3,20-dione  (cytosol)

2. 5alpha-cholestan-3-one:NADP+ delta4-oxidoreductase, EC 1.3.1.22, 1.3.1.4, 1.3.1.30
   H+ + NADPH + Cholestenone -> NADP + 5alpha-Cholestan-3-one  (cytosol)

3. 4,5alpha-dihydrocortisone:NADP+ delta4-oxidoreductase, EC 1.3.1.22, 1.3.1.4, 1.3.1.30
   H+ + NADPH + Cortisone -> NADP + 4,5alpha-Dihydrocortisone  (cytosol)

4. 5alpha-Dihydrodeoxycorticosterone:NADP+ 5-oxidoreductase, EC 1.3.1.22, 1.3.1.4, 1.3.1.30
   H+ + NADPH + DOC -> NADP + Allopregnane-21-ol-3,20-dione  (cytosol)

5. 3beta-hydroxycholanate 3-dehydrogenase (NAD+) forming isoLCA, EC 1.1.1.391
   NAD + Isolithocholate <-> H+ + NADH + 3-Oxo-5beta-cholanate  (cytosol)

6. 3beta-hydroxycholanate 3-dehydrogenase (NADP+) forming isoLCA, EC 1.1.1.393
   NADP + Isolithocholate <-> H+ + NADPH + 3-Oxo-5beta-cholanate  (cytosol)

7. 3beta-hydroxycholanate 3-dehydrogenase (NAD+) forming isoDCA
   NAD + 3beta,12alpha-dihydroxy-5beta-cholan-24-oate <-> H+ + NADH + (5beta,12alpha)-12-hydroxy-3-oxocholan-24-oate  (cytosol)

8. 3beta-hydroxycholanate 3-dehydrogenase (NADP+) forming isoDCA, EC 1.1.1.393
   NADP + 3beta,12alpha-dihydroxy-5beta-cholan-24-oate <-> H+ + NADPH + (5beta,12alpha)-12-hydroxy-3-oxocholan-24-oate  (cytosol)